# Glyoxylate and dicarboxylate metabolism - Rhodococcus sp. 11-3
KEGG pathway rhou00630
Organism: Rhodococcus sp. 11-3 (Prokaryotes > Bacteria > Actinomycetota > Rhodococcus)
Projected from a reference pathway through KEGG orthologs, so not all of it need apply to this organism.
Only part of this genome's gene assignments is listed here.
Class: Metabolism > Carbohydrate metabolism

Glyoxylate cycle (module M00012, complete in this genome)
(1) Acetyl-CoA + Oxaloacetate <=> Citrate. Reaction R00351.
(2) Citrate <=> cis-Aconitate. Citrate <=> cis-Aconitate + H2O (R01325, EC 4.2.1.3). Catalysed by aconitate hydratase A / 2-methylisocitrate dehydratase: acnA (KZJ41_14445).
(3) cis-Aconitate <=> Isocitrate. Isocitrate <=> cis-Aconitate + H2O (R01900, EC 4.2.1.3). Catalysed by aconitate hydratase A / 2-methylisocitrate dehydratase: acnA.
(4) Isocitrate => Glyoxylate. Isocitrate <=> Succinate + Glyoxylate (R00479, EC 4.1.3.1). Catalysed by isocitrate/methylisocitrate lyase: aceA (KZJ41_20875).
(5) Acetyl-CoA + Glyoxylate => (S)-Malate. Reaction R00472 or R00473 then R10612.
(6) (S)-Malate <=> Oxaloacetate. Reaction R00342.

Further reactions
* Acetyl-CoA => Acetoacetyl-CoA. 2 Acetyl-CoA <=> CoA + Acetoacetyl-CoA (R00238, EC 2.3.1.9). Catalysed by acetyl-CoA C-acetyltransferase: KZJ41_02455.
* Propanoyl-CoA => (S)-Methylmalonyl-CoA. ATP + Propanoyl-CoA + HCO3- <=> ADP + Orthophosphate + (S)-Methylmalonyl-CoA (R01859, EC 6.4.1.3). Catalysed by acetyl-CoA/propionyl-CoA/long-chain acyl-CoA carboxylase, biotin carboxylase, biotin carboxyl carrier protein: KZJ41_18475.
* (R)-Methylmalonyl-CoA <=> Succinyl-CoA (R00833, EC 5.4.99.2). Catalysed by methylmalonyl-CoA mutase: mutA (KZJ41_14525), scpA (KZJ41_14530).
* Hydrogen peroxide => Oxygen. 2 Hydrogen peroxide <=> Oxygen + 2 H2O (R00009, EC 1.11.1.6). Catalysed by catalase: KZJ41_03110, KZJ41_21490.
* Glycine => Ammonia. Glycine + Tetrahydrofolate + NAD+ <=> 5,10-Methylenetetrahydrofolate + Ammonia + CO2 + NADH + H+ (R01221, EC 1.4.1.27). Catalysed by glycine cleavage system P protein (glycine dehydrogenase): gcvP (KZJ41_15145); dihydrolipoyl dehydrogenase: lpdA (KZJ41_20970), lpdA (KZJ41_23630); glycine cleavage system T protein (aminomethyltransferase): gcvT (KZJ41_16720); glycine cleavage system H protein: gcvH (KZJ41_15170).
* 2-Oxoglutarate + Glyoxylate => 2-Hydroxy-3-oxoadipate. 2-Hydroxy-3-oxoadipate + CO2 <=> 2-Oxoglutarate + Glyoxylate (R00474, EC 2.2.1.5). Catalysed by multifunctional 2-oxoglutarate metabolism enzyme: KZJ41_09720.
* L-Glutamate => L-Glutamine. ATP + L-Glutamate + Ammonia <=> ADP + Orthophosphate + L-Glutamine (R00253, EC 6.3.1.2). Catalysed by glutamine synthetase: KZJ41_23345.
* D-Glycerate => 2-Phospho-D-glycerate. D-Glycerate + ATP <=> 2-Phospho-D-glycerate + ADP (R08572, EC 2.7.1.165). Catalysed by glycerate 2-kinase: KZJ41_09990.
* Acetate => Acetyl-CoA. ATP + Acetate + CoA <=> AMP + Diphosphate + Acetyl-CoA (R00235, EC 6.2.1.1). Catalysed by acetyl-CoA synthetase: acs (KZJ41_03265), KZJ41_22720.
* 4-Hydroxy-2-oxoglutarate <=> Pyruvate + Glyoxylate (R00470, EC 4.1.3.42). Catalysed by 2-dehydro-3-deoxyphosphogluconate aldolase / (4S)-4-hydroxy-2-oxoglutarate aldolase: eda (KZJ41_26885).
* N-Formylderivatives => Formate. Formamide + H2O <=> Formate + Ammonia (R00524, EC 3.5.1.49). Catalysed by formamidase: KZJ41_02795.
* N-Formylderivatives => Formate. 10-Formyltetrahydrofolate + H2O <=> Formate + Tetrahydrofolate (R00944, EC 3.5.1.10). Catalysed by formyltetrahydrofolate deformylase: purU (KZJ41_20665).

Modules complete in this genome
* Glyoxylate cycle (M00012)
* Glycine cleavage system (M00621)
